One subsystem of SRR9274673.asm1 (Gibbons-Lab/2021_microbiome_course_data), a genome-scale metabolic model of an organism or community that the file does not name: 125 reactions and 61 genes.
The model file names no subsystems; reactions are grouped by the subsystem or pathway that their identifiers have in BiGG, VMH, KEGG or MetaCyc, so a group may be only a fragment of its pathway.

- 2',3'-Cyclic UMP + H2O → 3 UMP + H+ in the periplasm. 2',3'-cyclic-nucleotide phosphodiesterase (UMP) (periplasm) (EC 3.1.4.16), encoded by k141_89_13.
- 3 UMP + H2O → Phosphate + Uridine in the periplasm. 3'-nucleotidase (UMP) (periplasm) (EC 3.1.3.6), encoded by k141_89_13.
- 2',3'-Cyclic CMP + H2O → 3 CMP + H+ in the periplasm. 2',3'-cyclic-nucleotide phosphodiesterase (CMP) (periplasm) (EC 3.1.4.16), encoded by k141_89_13.
- 3 CMP + H2O → Cytidine + Phosphate in the periplasm. 3'-nucleotidase (CMP) (periplasm) (EC 3.1.3.6), encoded by k141_89_13.
- 2',3'-Cyclic AMP + H2O → 3 AMP + H+ in the periplasm. 2',3'-cyclic-nucleotide phosphodiesterase (AMP) (periplasm) (EC 3.1.4.16), encoded by k141_89_13.
- 3 AMP + H2O → Adenosine + Phosphate in the periplasm. 3'-nucleotidase (AMP) (periplasm) (EC 3.1.3.6), encoded by k141_89_13.
- 2',3'-Cyclic GMP + H2O → Guanosine 3 phosphate + H+ in the periplasm. 2',3'-cyclic-nucleotide phosphodiesterase (GMP) (periplasm) (EC 3.1.4.16), encoded by k141_89_13.
- Guanosine 3 phosphate + H2O → Guanosine + Phosphate in the periplasm. 3'-nucleotidase (GMP) (periplasm) (EC 3.1.3.6), encoded by k141_89_13.
- AMP + ATP ⇌ 2 ADP in the cytosol. Adenylate kinase (EC 2.7.4.3), encoded by k141_313_68.
- AMP + GTP ⇌ ADP + GDP in the cytosol. Adentylate kinase (GTP) (EC 2.7.4.10, 2.7.4.4), encoded by k141_313_68.
- ATP → CAMP + Diphosphate in the cytosol. Adenylate cyclase (EC 4.6.1.1), no gene assigned.
- CAMP + H2O → AMP + H+ in the cytosol. 3',5'-cyclic-nucleotide phosphodiesterase (EC 3.1.4.17, 3.1.4.53), encoded by k141_313_249.
- AMP + H2O → Adenine + Alpha-D-Ribose 5-phosphate in the cytosol. AMP nucleosidase (EC 3.2.2.4), encoded by k141_105_48.
- Adenine + 5-Phospho-alpha-D-ribose 1-diphosphate → AMP + Diphosphate in the cytosol. Adenine phosphoribosyltransferase (EC 2.4.2.7, 2.4.2.8), encoded by k141_133_118 or k141_178_71 or k141_313_69 or k141_61_10.
- Adenosine + Phosphate ⇌ Adenine + Alpha-D-Ribose 1-phosphate in the cytosol. Purine-nucleoside phosphorylase (Adenosine) (EC 2.4.2.1), encoded by k141_183_39 or k141_238_11.
- Deoxyadenosine + Phosphate ⇌ 2-Deoxy-D-ribose 1-phosphate + Adenine in the cytosol. Purine-nucleoside phosphorylase (Deoxyadenosine) (EC 2.4.2.1), encoded by k141_183_39 or k141_238_11.
- Deoxyuridine + Phosphate ⇌ 2-Deoxy-D-ribose 1-phosphate + Uracil in the cytosol. Deoxyuridine phosphorylase (EC 2.4.2.1, 2.4.2.2, 2.4.2.3, 2.4.2.4), encoded by k141_183_39 or k141_238_11.
- Deoxyguanosine + Phosphate ⇌ 2-Deoxy-D-ribose 1-phosphate + Guanine in the cytosol. Purine-nucleoside phosphorylase (Deoxyguanosine) (EC 2.4.2.1, 2.4.2.4), encoded by k141_183_39 or k141_238_11.
- Deoxyinosine + Phosphate ⇌ 2-Deoxy-D-ribose 1-phosphate + Hypoxanthine in the cytosol. Purine-nucleoside phosphorylase (Deoxyinosine) (EC 2.4.2.1, 2.4.2.4), encoded by k141_183_39 or k141_238_11.
- Phosphate + Thymidine ⇌ 2-Deoxy-D-ribose 1-phosphate + Thymine in the cytosol. Thymidine phosphorylase (EC 2.4.2.2, 2.4.2.4), encoded by k141_238_11.
- Hypoxanthine + 5-Phospho-alpha-D-ribose 1-diphosphate → IMP + Diphosphate in the cytosol. Hypoxanthine phosphoribosyltransferase (Hypoxanthine) (EC 2.4.2.8), encoded by k141_313_69.
- H2O + IMP → Inosine + Phosphate in the cytosol. 5'-nucleotidase (IMP) (EC 3.1.3.5, 3.1.3.99), encoded by k141_39_32.
- Inosine + Phosphate ⇌ Hypoxanthine + Alpha-D-Ribose 1-phosphate in the cytosol. Purine-nucleoside phosphorylase (Inosine) (EC 2.4.2.1, 2.4.2.15), encoded by k141_183_39 or k141_238_11.
- Guanosine + Phosphate ⇌ Guanine + Alpha-D-Ribose 1-phosphate in the cytosol. Purine-nucleoside phosphorylase (Guanosine) (EC 2.4.2.1, 2.4.2.15), encoded by k141_183_39 or k141_238_11.
- Guanine + H2O + H+ → Ammonium + Xanthine in the cytosol. Guanine deaminase (EC 3.5.4.3), encoded by k141_38_55.
- Phosphate + Xanthosine ⇌ Alpha-D-Ribose 1-phosphate + Xanthine in the cytosol. Purine-nucleoside phosphorylase (Xanthosine) (EC 2.4.2.-, 2.4.2.1), encoded by k141_238_11.
- 5-Phospho-alpha-D-ribose 1-diphosphate + Xanthine → Diphosphate + Xanthosine 5'-phosphate in the cytosol. Xanthine phosphoribosyltransferase (EC 2.4.2.22, 2.4.2.8), encoded by k141_313_69 or k141_61_10.
- H2O + Xanthosine 5'-phosphate → Phosphate + Xanthosine in the cytosol. 5'-nucleotidase (XMP) (EC 3.1.3.5), encoded by k141_120_27 or k141_39_32 or k141_89_13.
- Guanine + 5-Phospho-alpha-D-ribose 1-diphosphate → GMP + Diphosphate in the cytosol. Guanine phosphoribosyltransferase (EC 2.4.2.22, 2.4.2.7, 2.4.2.8), encoded by k141_133_118 or k141_178_71 or k141_313_69.
- ATP + GMP ⇌ ADP + GDP in the cytosol. Guanylate kinase (GMP:ATP) (EC 2.7.4.8), encoded by k141_54_132.
- GMP + H2O → Guanosine + Phosphate in the cytosol. 5'-nucleotidase (GMP) (EC 3.1.3.5), encoded by k141_120_27 or k141_39_32 or k141_89_13.
- 5,6-dihydrouracil + Nicotinamide adenine dinucleotide ⇌ H+ + Nicotinamide adenine dinucleotide - reduced + Uracil in the cytosol. Dihydrouracil dehydrogenase (NAD) (EC 1.3.1.1), encoded by k141_313_146.
- 5-Phospho-alpha-D-ribose 1-diphosphate + Uracil → Diphosphate + UMP in the cytosol. Uracil phosphoribosyltransferase (EC 2.4.2.9), encoded by k141_69_24.
- H2O + UMP → Phosphate + Uridine in the cytosol. 5'-nucleotidase (UMP) (EC 3.1.3.5), encoded by k141_120_27 or k141_39_32.
- ATP + Uridine → ADP + H+ + UMP in the cytosol. Uridine kinase  ATPUridine (EC 2.7.1.213, 2.7.1.48), encoded by k141_78_162 or k141_89_128.
- ATP + UMP ⇌ ADP + UDP in the cytosol. UMP kinase (EC 2.7.4.14, 2.7.4.22, 2.7.4.4), encoded by k141_313_148 or k141_54_78 or k141_87_90 or (k141_54_78 and k141_87_90).
- GTP + Uridine → GDP + H+ + UMP in the cytosol. Uridine kinase (GTP:Uridine) (EC 2.7.1.48), encoded by k141_78_162 or k141_89_128.
- 2 ATP + H+ → P1,P4-Bis(5'-adenosyl) tetraphosphate + Diphosphate in the cytosol. Ap4A synthetase (EC 2.7.7), encoded by k141_173_29 or k141_54_17.
- P1,P4-Bis(5'-adenosyl) tetraphosphate + H2O → 2 ADP + 2 H+ in the cytosol. Ap4A hydrolase (EC 3.6.1.41), no gene assigned.
- ATP + H2O + H+ → ITP + Ammonium in the cytosol. ATP amine hydrolysis (spontaneous) (EC 3.5.4.17, 3.5.4.18), spontaneous (no gene).
- AMP + ITP ⇌ ADP + IDP in the cytosol. Adentylate kinase (ITP), encoded by k141_313_68.
- H2O + ITP → H+ + IDP + Phosphate in the cytosol. Nucleoside-triphosphatase (ITP) (EC 3.6.1.5), encoded by k141_87_82.
- H2O + ITP → H+ + IMP + Diphosphate in the cytosol. Nucleoside triphosphate pyrophosphorylase (itp) (EC 3.6.1.-, 3.6.1.8, 3.6.1.9), encoded by k141_313_107 or k141_49_18.
- Cytosine + H2O + H+ → Ammonium + Uracil in the cytosol. Cytosine deaminase (EC 3.5.4.1), encoded by k141_87_98.
- ATP + CMP ⇌ ADP + CDP in the cytosol. Cytidylate kinase (CMP) (EC 2.7.4.14, 2.7.4.25), encoded by k141_313_148 or k141_54_78.
- ATP + CDP ⇌ ADP + CTP in the cytosol. Nucleoside-diphosphate kinase (ATP:CDP) (EC 2.7.4.6), encoded by k141_313_68 or k141_57_9.
- CTP + H2O → CDP + H+ + Phosphate in the cytosol. Nucleoside-triphosphatase (CTP) (EC 3.6.1.15, 3.6.1.5), encoded by k141_87_82.
- CDP + H+ + Phosphoenolpyruvate → CTP + Pyruvate in the cytosol. Pyruvate kinase(4) (EC 2.7.1.40), encoded by k141_200_106.
- CTP + H2O → CMP + H+ + Diphosphate in the cytosol. Nucleoside triphosphate pyrophosphorylase (ctp) (EC 3.6.1.65, 3.6.1.8, 3.6.1.9), encoded by k141_313_107 or k141_91_32.
- CTP + Reduced thioredoxin → DCTP + H2O + Oxidized thioredoxin in the cytosol. Ribonucleoside triphosphate reductase  CTP (EC 1.17.4.2), encoded by k141_169_72 or k141_240_38.
- DCTP + H2O + H+ → DUTP + Ammonium in the cytosol. DCTP deaminase (EC 3.5.4.13), encoded by k141_313_194.
- DUTP + H2O → DUMP + H+ + Diphosphate in the cytosol. DUTP diphosphatase (EC 3.6.1.-, 3.6.1.23, 3.6.1.9), encoded by k141_313_107 or k141_42_77 or k141_98_72.
- DUMP + H2O → Deoxyuridine + Phosphate in the cytosol. 5'-nucleotidase (dUMP) (EC 3.1.3.5, 3.1.3.89), encoded by k141_120_27.
- ATP + Deoxyuridine → ADP + DUMP + H+ in the cytosol. Deoxyuridine kinase (ATP:Deoxyuridine) (EC 2.7.1.145, 2.7.1.21), encoded by k141_87_59.
- DUMP + 5,10-Methylenetetrahydrofolate → 7,8-Dihydrofolate + DTMP in the cytosol. Thymidylate synthase (EC 2.1.1.45), encoded by k141_54_91.
- ATP + DTMP ⇌ ADP + DTDP in the cytosol. DTMP kinase (EC 2.7.4.12, 2.7.4.13, 2.7.4.9), no gene assigned.
- ATP + DTDP ⇌ ADP + DTTP in the cytosol. Nucleoside-diphosphate kinase (ATP:dTDP) (EC 2.7.4.6), encoded by k141_313_68 or k141_57_9.
- DTTP + H2O → DTMP + H+ + Diphosphate in the cytosol. Nucleoside triphosphate pyrophosphorylase (dttp) (EC 3.6.1.19, 3.6.1.9), encoded by k141_161_30 or k141_313_107.
- DTMP + H2O → Phosphate + Thymidine in the cytosol. 5'-nucleotidase (dTMP) (EC 3.1.3.35, 3.1.3.5, 3.1.3.89), encoded by k141_120_27 or k141_39_32.
- ATP + Thymidine → ADP + DTMP + H+ in the cytosol. Thymidine kinase (ATP:thymidine) (EC 2.7.1.145, 2.7.1.21), encoded by k141_87_59.
- ATP + DUMP ⇌ ADP + DUDP in the cytosol. Uridylate kinase (dUMP) (EC 2.7.4.13, 2.7.4.4, 2.7.4.9), encoded by k141_54_78 or k141_87_90.
- ATP + DUDP ⇌ ADP + DUTP in the cytosol. Nucleoside-diphosphate kinase (ATP:dUDP) (EC 2.7.4.6), encoded by k141_313_68 or k141_57_9.
- ATP + DCDP ⇌ ADP + DCTP in the cytosol. Nucleoside-diphosphate kinase (ATP:dCDP) (EC 2.7.4.6), encoded by k141_313_68 or k141_57_9.
- DCTP + H2O → DCMP + H+ + Diphosphate in the cytosol. Nucleoside triphosphate pyrophosphorylase (dctp) (EC 3.6.1.12, 3.6.1.65, 3.6.1.9), encoded by k141_313_107 or k141_91_32.
- ATP + DCMP ⇌ ADP + DCDP in the cytosol. Cytidylate kinase (dCMP) (EC 2.7.4.13, 2.7.4.14, 2.7.4.25), encoded by k141_54_78.
- DCMP + H2O → Deoxycytidine + Phosphate in the cytosol. 5'-nucleotidase (dCMP) (EC 3.1.3.5, 3.1.3.89), encoded by k141_120_27 or k141_39_32.
- Deoxycytidine + H2O + H+ → Deoxyuridine + Ammonium in the cytosol. Deoxycytidine deaminase (EC 3.5.4.5), encoded by k141_313_194.
- CTP + Flavodoxin (reduced) - obsolete → DCTP + Flavodoxin (oxidized) - obsolete + H2O in the cytosol. Ribonucleoside-triphosphate reductase (CTP) (flavodoxin), encoded by (k141_173_88 and k141_240_38) or (k141_240_38 and k141_38_62).
- CDP + Reduced thioredoxin → DCDP + H2O + Oxidized thioredoxin in the cytosol. Ribonucleoside-diphosphate reductase (CDP) (EC 1.17.4.1), encoded by k141_169_72 or k141_173_166 or k141_74_14 or k141_78_197.
- 2 GTP → Cyclic diguanosine monophosphate + 2 Diphosphate in the cytosol. Diguanylate cyclase, encoded by k141_117_23 or k141_173_81 or k141_315_158 or k141_34_6 or k141_83_19.
- GTP + 2 H2O → GMP + 2 H+ + 2 Phosphate in the cytosol. GTP diphosphohydrolase (EC 3.6.1.5), encoded by k141_39_27.
- GTP + H2O + H+ → Ammonium + XTP in the cytosol. GTP amine hydrolysis (spontaneous), spontaneous (no gene).
- H2O + XTP → H+ + Diphosphate + Xanthosine 5'-phosphate in the cytosol. Nucleoside triphosphate pyrophosphorylase (xtp) (EC 3.6.1.-, 3.6.1.66), encoded by k141_313_107 or k141_49_18.
- GTP → 3',5'-Cyclic GMP + Diphosphate in the cytosol. Guanylate cyclase (EC 4.6.1.1, 4.6.1.2), encoded by k141_221_55.
- 3',5'-Cyclic GMP + H2O → GMP + H+ in the cytosol. 3',5'-cyclic-nucleotide phosphodiesterase (EC 3.1.4.17, 3.1.4.35), encoded by k141_313_249.
- 5-Phosphoguanylyl(3->5)guanosine + H2O → 2 GMP + H+ in the cytosol. Linear diguanylate phosphodiesterase, no gene assigned.
- ATP + GDP ⇌ ADP + GTP in the cytosol. Nucleoside-diphosphate kinase (ATP:GDP) (EC 2.7.4.6), encoded by k141_313_68 or k141_57_9.
- ATP + UDP ⇌ ADP + UTP in the cytosol. Nucleoside-diphosphate kinase (ATP:UDP) (EC 2.7.4.6), encoded by k141_313_68 or k141_57_9.
- H2O + UTP → H+ + Diphosphate + UMP in the cytosol. Nucleoside triphosphate pyrophosphorylase (utp) (EC 3.6.1.8, 3.6.1.9), encoded by k141_161_30 or k141_313_107.
- Reduced thioredoxin + UTP → DUTP + H2O + Oxidized thioredoxin in the cytosol. Ribonucleoside triphosphate reductase  UTP (EC 1.17.4.2), encoded by k141_169_72 or k141_240_38.
- Flavodoxin (reduced) - obsolete + UTP → DUTP + Flavodoxin (oxidized) - obsolete + H2O in the cytosol. Ribonucleoside-triphosphate reductase (UTP) (flavodoxin), encoded by (k141_173_88 and k141_240_38) or (k141_240_38 and k141_38_62).
- ATP + H+ + Nicotinate D-ribonucleotide ⇌ Deamino-NAD+ + Diphosphate in the cytosol. Nicotinate-nucleotide adenylyltransferase (EC 2.7.7.1, 2.7.7.18), encoded by k141_54_130.
- H2O + Xanthosine 5'-phosphate → Phosphate + Xanthosine in the periplasm. 5'-nucleotidase (XMP) (EC 3.1.3.5), encoded by k141_89_13.
- H2O + IMP → Inosine + Phosphate in the periplasm. 5'-nucleotidase (IMP) (EC 3.1.3.5, 3.1.3.99), encoded by k141_89_13.
- DIMP C10H12N4O7P + H2O → Deoxyinosine + Phosphate in the periplasm. 5'-nucleotidase (dIMP) (periplasm), encoded by k141_89_13.
- DUMP + H2O → Deoxyuridine + Phosphate in the periplasm. 5'-nucleotidase (dUMP) (EC 3.1.3.5, 3.1.3.89), encoded by k141_89_13.
- H2O + UMP → Phosphate + Uridine in the periplasm. 5'-nucleotidase (UMP) (EC 3.1.3.5), encoded by k141_89_13.
- DCMP + H2O → Deoxycytidine + Phosphate in the periplasm. 5'-nucleotidase (dCMP) (EC 3.1.3.5, 3.1.3.89), encoded by k141_89_13.
- CMP + H2O → Cytidine + Phosphate in the cytosol. 5'-nucleotidase (CMP) (EC 3.1.3.5, 3.1.3.91), encoded by k141_120_27 or k141_39_32.
- Cytidine + H2O + H+ → Ammonium + Uridine in the cytosol. Cytidine deaminase (EC 3.5.4.5), encoded by k141_205_4.
- ATP + Cytidine → ADP + CMP + H+ in the cytosol. ATP:cytidine 5'-phosphotransferase (EC 2.7.1.213, 2.7.1.48), encoded by k141_78_162 or k141_89_128.
- Cytidine + GTP → CMP + GDP + H+ in the cytosol. Cytidine kinase (GTP) (EC 2.7.1.213, 2.7.1.48), encoded by k141_78_162 or k141_89_128.
- DTMP + H2O → Phosphate + Thymidine in the periplasm. 5'-nucleotidase (dTMP) (EC 3.1.3.35, 3.1.3.5, 3.1.3.89), encoded by k141_89_13.
- DAMP + H2O → Deoxyadenosine + Phosphate in the periplasm. 5'-nucleotidase (dAMP) (EC 3.1.3.5, 3.1.3.89), encoded by k141_89_13.
- AMP + H2O → Adenosine + Phosphate in the cytosol. 5'-nucleotidase (AMP) (EC 3.1.3.5), encoded by k141_120_27 or k141_39_32 or k141_89_13.
- Adenosine + H2O + H+ → Inosine + Ammonium in the cytosol. Adenosine deaminase (EC 3.5.4.4), encoded by k141_87_98.
- Adenosine + ATP → ADP + AMP + H+ in the cytosol. Adenosine kinase (EC 2.7.1.20, 2.7.1.74), encoded by k141_313_68 or k141_69_32.
- DGMP + H2O → Deoxyguanosine + Phosphate in the periplasm. 5'-nucleotidase (dGMP) (EC 3.1.3.5, 3.1.3.89), encoded by k141_89_13.
- GTP + H2O → GDP + H+ + Phosphate in the cytosol. Nucleoside-triphosphatase (GTP) (EC 3.6.1.15, 3.6.1.5, 3.6.5.1, 3.6.5.2, 3.6.5.3, 3.6.5.4, 3.6.5.5, 3.6.5.6), encoded by k141_189_41 or k141_39_50 or k141_42_26 or k141_87_74 or k141_87_82 or (k141_169_11 and k141_189_41 and k141_189_53 and k141_49_18).
- GTP + H2O → GMP + H+ + Diphosphate in the cytosol. Nucleoside triphosphate pyrophosphorylase (gtp) (EC 3.6.1.-, 3.6.1.8, 3.6.1.9), encoded by k141_313_107 or k141_69_50.
- ATP + H2O → AMP + H+ + Diphosphate in the cytosol. Nucleoside triphosphate pyrophosphorylase (atp) (EC 3.6.1.8, 3.6.1.9), encoded by k141_313_107.
- GTP + H2O → Guanosine + Inorganic triphosphate in the cytosol. Nucleoside triphosphate tripolyhydrolase, encoded by k141_42_76.
- H+ + Phosphoenolpyruvate + UDP → Pyruvate + UTP in the cytosol. Pyruvate kinase(2) (EC 2.7.1.40), encoded by k141_200_106.
- GDP + H+ + Phosphoenolpyruvate → GTP + Pyruvate in the cytosol. Pyruvate kinase(3) (EC 2.7.1.40), encoded by k141_200_106.
- ADP + Reduced thioredoxin → DADP + H2O + Oxidized thioredoxin in the cytosol. Ribonucleoside-diphosphate reductase (ADP) (EC 1.17.4.1), encoded by k141_169_72 or k141_173_166 or k141_74_14 or k141_78_197.
- ATP + DAMP ⇌ ADP + DADP in the cytosol. Deoxyadenylate kinase (EC 2.7.4.11, 2.7.4.13, 2.7.4.3), encoded by k141_313_68.
- ATP + DADP ⇌ ADP + DATP in the cytosol. Nucleoside-diphosphate kinase (ATP:dADP) (EC 2.7.4.6), encoded by k141_313_68 or k141_57_9.
- DATP + H2O + H+ → DITP(4-) + Ammonium in the cytosol. DATP amine hydrolysis (spontaneous), spontaneous (no gene).
- DITP(4-) + H2O → DIDP; 2'-deoxyinosine-5'-diphosphate(3-) + H+ + Phosphate in the cytosol. Nucleoside-triphosphatase (dITP), encoded by k141_49_18.
- DITP(4-) + H2O → DIMP C10H12N4O7P + H+ + Diphosphate in the cytosol. Nucleoside triphosphate pyrophosphorylase (ditp) (EC 3.6.1.-, 3.6.1.66), encoded by k141_313_107 or k141_49_18.
- DIMP C10H12N4O7P + H2O → Deoxyinosine + Phosphate in the cytosol. 5'-nucleotidase (dIMP), no gene assigned.
- DATP + H2O → DAMP + H+ + Diphosphate in the cytosol. Nucleoside triphosphate pyrophosphorylase (datp) (EC 3.6.1.19, 3.6.1.9), encoded by k141_313_107.
- DAMP + H2O → Deoxyadenosine + Phosphate in the cytosol. 5'-nucleotidase (dAMP) (EC 3.1.3.5, 3.1.3.89), encoded by k141_120_27 or k141_39_32 or k141_89_13.
- Deoxyadenosine + H2O + H+ → Deoxyinosine + Ammonium in the cytosol. Deoxyadenosine deaminase (EC 3.5.4.4), encoded by k141_87_98.
- GDP + Reduced thioredoxin → DGDP + H2O + Oxidized thioredoxin in the cytosol. Ribonucleoside-diphosphate reductase (GDP) (EC 1.17.4.1), encoded by k141_169_72 or k141_173_166 or k141_74_14 or k141_78_197.
- ATP + DGMP ⇌ ADP + DGDP in the cytosol. Deoxyguanylate kinase (dGMP:ATP) (EC 2.7.4.12, 2.7.4.13, 2.7.4.8), encoded by k141_54_132.
- ATP + DGDP ⇌ ADP + DGTP in the cytosol. Nucleoside-diphosphate kinase (ATP:dGDP) (EC 2.7.4.6), encoded by k141_313_68 or k141_57_9.
- DGTP + H2O → DGMP + H+ + Diphosphate in the cytosol. Nucleoside triphosphate pyrophosphorylase (dgtp) (EC 3.6.1.-, 3.6.1.19, 3.6.1.9), encoded by k141_313_107 or k141_69_50.
- DGMP + H2O → Deoxyguanosine + Phosphate in the cytosol. 5'-nucleotidase (dGMP) (EC 3.1.3.5, 3.1.3.89), encoded by k141_120_27 or k141_39_32 or k141_89_13.
- DGTP + H2O → Deoxyguanosine + Inorganic triphosphate in the cytosol. Nucleoside triphosphate tripolyhydrolase (EC 3.1.5.1), encoded by k141_42_76.
- Reduced thioredoxin + UDP → DUDP + H2O + Oxidized thioredoxin in the cytosol. Ribonucleoside-diphosphate reductase (UDP) (EC 1.17.4.1), encoded by k141_169_72 or k141_173_166 or k141_74_14 or k141_78_197.
- ATP + Reduced thioredoxin → DATP + H2O + Oxidized thioredoxin in the cytosol. Ribonucleoside triphosphate reductase  ATP (EC 1.17.4.2), encoded by k141_169_72 or k141_240_38.
- ATP + Flavodoxin (reduced) - obsolete → DATP + Flavodoxin (oxidized) - obsolete + H2O in the cytosol. Ribonucleoside-triphosphate reductase (ATP) (flavodoxin), encoded by (k141_173_88 and k141_240_38) or (k141_240_38 and k141_38_62).
- GTP + Reduced thioredoxin → DGTP + H2O + Oxidized thioredoxin in the cytosol. Ribonucleoside triphosphate reductase  GTP (EC 1.17.4.2), encoded by k141_169_72 or k141_240_38.
- Flavodoxin (reduced) - obsolete + GTP → DGTP + Flavodoxin (oxidized) - obsolete + H2O in the cytosol. Ribonucleoside-triphosphate reductase (GTP) (flavodoxin), encoded by (k141_173_88 and k141_240_38) or (k141_240_38 and k141_38_62).

Genes: k141_89_13, k141_87_98, k141_313_68, k141_69_32, k141_133_118, k141_178_71, k141_313_69, k141_61_10, k141_105_48, k141_173_29, k141_54_17, k141_205_4, k141_78_162, k141_89_128, k141_313_148, k141_54_78, k141_313_194, k141_54_132, k141_117_23, k141_173_81, k141_315_158, k141_34_6, k141_83_19, k141_313_146, k141_87_59, k141_183_39, k141_238_11, k141_313_107, k141_42_77, k141_98_72, k141_39_27, k141_221_55, k141_38_55, k141_57_9, k141_54_130, k141_120_27, k141_39_32, k141_87_82, k141_49_18, k141_189_41, k141_39_50, k141_42_26, k141_87_74, k141_169_11, k141_189_53, k141_69_50, k141_91_32, k141_161_30, k141_42_76, k141_313_249, k141_200_106, k141_169_72, k141_173_166, k141_74_14, k141_78_197, k141_240_38, k141_173_88, k141_38_62, k141_54_91, k141_87_90, k141_69_24

Subsystem: Nucleotide Salvage Pathway